Organism: Pseudomonas aeruginosa
Category: Metabolite Pathway / Metabolic
Propagated by homology from SMP0001574

Description:
Phospholipids are membrane components in P. aeruginosa. All phospholipids contain sn-glycerol-3-phosphate esterified with fatty acids at the sn-1 and sn-2 positions. The reaction starts from a glycerone phosphate (dihydroxyacetone phosphate) produced in glycolysis. The glycerone phosphate is transformed into an sn-glycerol 3-phosphate (glycerol 3 phosphate) by NADPH-driven glycerol-3-phosphate dehydrogenase. sn-Glycerol 3-phosphate is transformed to a 1-acyl-sn-glycerol 3-phosphate (lysophosphatidic acid). This can be achieved by an sn-glycerol-3-phosphate acyltransferase that interacts either with a long-chain acyl-CoA or with an acyl-[acp]. The 1-acyl-sn-glycerol 3-phosphate is transformed into a 1,2-diacyl-sn-glycerol 3-phosphate (phosphatidic acid) through a 1-acylglycerol-3-phosphate O-acyltransferase. This compound is then converted into a CPD-diacylglycerol through a CTP phosphatidate cytididyltransferase. CPD-diacylglycerol can be transformed either into an L-1-phosphatidylserine or an L-1-phosphatidylglycerol-phosphate through a phosphatidylserine synthase or a phosphatidylglycerophosphate synthase, respectively. The L-1-phosphatidylserine transforms into L-1-phosphatidylethanolamine through a phosphatidylserine decarboxylase. On the other hand, L-1-phosphatidylglycerol-phosphate gets transformed into an L-1-phosphatidyl-glycerol through a phosphatidylglycerophosphatase. These 2 products combine to produce a cardiolipin and an ethanolamine. The L-1 phosphatidyl-glycerol can also interact with cardiolipin synthase resulting in a glycerol and a cardiolipin.

Reactions:
1. Dihydroxyacetone phosphate + Hydrogen Ion + NADPH => NADP + Glycerol 3-phosphate; catalyst: glycerol-3-phosphate dehydrogenase (aerobic); EC 1.1.1.94
2. CDP-DG(14:0/17:0cycw7) + Glycerol 3-phosphate => Cytidine monophosphate + Hydrogen Ion + PGP(14:0/17:0cycw7); EC 2.7.8.5
3. Water + PGP(14:0/17:0cycw7) => PG(14:0/17:0cycw7) + Phosphate; catalyst: phosphatidylglycerophosphatase
4. PG(16:1(9Z)/17:0cycw7) + PG(14:0/17:0cycw7) => Glycerol + CL(16:1(9Z)/17:0cycw7/14:0/17:0cycw7); catalyst: cardiolipin synthase (clsA); EC 2.7.8.-
5. Palmitoleyl-CoA + Glycerol 3-phosphate => Coenzyme A + LPA(16:1(9Z)/0:0); catalyst: Glycerol-3-phosphate acyltransferase (plsB)
6. LPA(16:1(9Z)/0:0) + acyl-[acp] => a holo-[acyl-carrier protein] + PA(16:1(9Z)/17:0cycw7); EC 2.3.1.51
7. Cytidine triphosphate + Hydrogen Ion + PA(16:1(9Z)/17:0cycw7) => CDP-DG(16:1(9Z)/17:0cycw7) + Pyrophosphate
8. CDP-DG(16:1(9Z)/17:0cycw7) + L-Serine => Cytidine monophosphate + Hydrogen Ion + PS(16:1(9Z)/17:0cycw7)
9. Hydrogen Ion + PS(16:1(9Z)/17:0cycw7) => PE(16:1(9Z)/17:0cycw7) + Carbon dioxide; catalyst: Phosphatidylserine decarboxylase proenzyme (psd)
10. PE(16:1(9Z)/17:0cycw7) + PG(14:0/17:0cycw7) => Ethanolamine + CL(16:1(9Z)/17:0cycw7/14:0/17:0cycw7)
11. LPA(16:1(9Z)/0:0) + 9,10-Methylenehexadecanoyl-CoA => Coenzyme A + PA(16:1(9Z)/17:0cycw7)
12. acyl-[acp] + Glycerol 3-phosphate => a holo-[acyl-carrier protein] + LPA(16:1(9Z)/0:0); catalyst: Glycerol-3-phosphate acyltransferase (plsB); EC 2.3.1.15

Linked pathways:
Glycolysis and Pyruvate Dehydrogenase (SMP0000807) via Dihydroxyacetone phosphate

Proteins:
Cardiolipin synthase A (clsA, B7V5T6); acyl-[acp]; Phosphatidylserine decarboxylase proenzyme (psd, A6VD70); Glycerol-3-phosphate acyltransferase (plsB, B7V2U0)

Metabolites:
9,10-Methylenehexadecanoyl-CoA; CDP-DG(14:0/17:0cycw7); CDP-DG(16:1(9Z)/17:0cycw7); CL(16:1(9Z)/17:0cycw7/14:0/17:0cycw7); Carbon dioxide; Coenzyme A; Cytidine monophosphate; Cytidine triphosphate; Dihydroxyacetone phosphate; Ethanolamine; Glycerol; Glycerol 3-phosphate; Hydrogen Ion; L-Serine; LPA(16:1(9Z)/0:0); NADP; NADPH; PA(16:1(9Z)/17:0cycw7); PE(16:1(9Z)/17:0cycw7); PG(14:0/17:0cycw7); PG(16:1(9Z)/17:0cycw7); PGP(14:0/17:0cycw7); PS(16:1(9Z)/17:0cycw7); Palmitoleyl-CoA; Phosphate; Pyrophosphate; Water; a holo-[acyl-carrier protein]

References:
PMID 17038190, PMID 28767643, PMID 8654980, PMID 10984043, PMID 19047519

Pathway: Phospholipid Biosynthesis CL(16:1(9Z)/17:0cycw7/14:0/17:0cycw7) (SMP0121884, PW123192)